Butanoate metabolism in Escherichia coli NE1487
Subsystem of AGORA2 Escherichia coli NE1487, a genome-scale metabolic model of Escherichia coli NE1487, version 2.01. It holds 8 reactions and 7 genes.

1. (S)-3-Hydroxybutanoyl-coa[c] 3-epimerase, EC 5.1.2.3
   (S)-3-hydroxybutanoyl-CoA(4-) <-> (R)-3-hydroxybutanoyl-CoA(4-)  (cytosol)
   Genes: (BF01_RS01895 or BF01_RS09290) or (BF01_RS01895 or BF01_RS09290)

2. Acetyl-CoA:acetoacetyl-CoA transferase, reversible, EC 2.8.3.8
   Acetoacetyl-CoA + Acetate <-> Acetoacetate + Acetyl-CoA  (cytosol)
   Genes: BF01_RS13040 and BF01_RS13040

3. Acetyl-CoA:butyrate-CoA transferase, reversible, EC 2.8.3.8
   Acetate + Butanoyl-CoA <-> Acetyl-CoA + Butyrate  (cytosol)
   Genes: BF01_RS13040 and BF01_RS13040

4. glutaryl-CoA dehydrogenase, EC 1.3.8.6
   FAD + glutaryl-CoA(5-) + H+ -> crotonoyl-CoA(4-) + CO2 + FADH2  (cytosol)

5. acyl-CoA dehydrogenase (butanoyl-CoA), EC 1.3.8.1
   crotonoyl-CoA(4-) + H+ + NADH <-> Butanoyl-CoA + NAD+  (cytosol)
   Genes: BF01_RS23030

6. malate decarboxylating oxidoreductase (decarboxylating), EC 1.1.1.83
   D-Malate + NAD+ -> CO2 + NADH + Pyruvate  (cytosol)
   Genes: BF01_RS12505 and BF01_RS12505

7. succinate-semialdehyde dehydrogenase (NAD), reversible, EC 1.2.1.16, 1.2.1.24
   H2O + NAD+ + Succinic semialdehyde <-> 2 H+ + NADH + Succinate  (cytosol)
   Genes: BF01_RS14165

8. succinate-semialdehyde dehydrogenase (NADP), reversible, EC 1.2.1.16
   H2O + NADP+ + Succinic semialdehyde <-> 2 H+ + NADPH + Succinate  (cytosol)
   Genes: BF01_RS07900